One subsystem of 210007.7 (emmamglass/PATHGENN), a genome-scale metabolic model of Streptococcus mutans UA159: 6 reactions and 3 genes.
The model file names no subsystems; reactions are grouped by the subsystem or pathway that their identifiers have in BiGG, VMH, KEGG or MetaCyc, so a group may be only a fragment of its pathway.
Gene identifiers with a prefix, such as smu:SMU_148, appear to be sequence matches in KEGG and can belong to other species.

1. butanal dehydrogenase, EC 1.2.1.10, 1.2.1.57, 1.2.1.87
   Butanal + NAD + CoA <-> Butyryl-CoA + NADH + H+  (cytosol)
   Genes: smu:SMU_148

2. (S)-2-Hydroxy-2-Methyl-3-Oxobutanoate Carboxy-Lyase, EC 4.1.1.5
   H+ + (2S)-2-hydroxy-2-methyl-3-oxobutanoate -> (-)-acetoin + CO2  (cytosol)
   Genes: smu:SMU_1451

3. (R)-Acetoin:NAD+ oxidoreductase, EC 1.1.1.303
   NAD + (-)-acetoin <-> NADH + H+ + DTYL  (cytosol)
   Genes: smu:SMU_1322

4. Acetoin:NAD+ oxidoreductase, EC 1.1.1.-, 1.1.1.304, 1.1.1.5
   ACTN + NAD <-> DTYL + NADH + H+  (cytosol)
   Genes: smu:SMU_1322

5. (S,S)-Butane-2,3-diol:NAD+ oxidoreductase, EC 1.1.1.76
   (S,S)-2,3-Butanediol + NAD <-> NADH + H+ + ACTN  (cytosol)
   Genes: smu:SMU_1322

6. (R,R)-Butane-2,3-diol:NAD+ oxidoreductase, EC 1.1.1.4
   BDOH + NAD <-> NADH + H+ + ACTN  (cytosol)
   Genes: smu:SMU_1322

Subsystem: Butanoate metabolism